Steroid biosynthesis in Pseudomonas luteola
Subsystem of 47886.11 (emmamglass/ProbioticsAndWomensHealth), a genome-scale metabolic model of Pseudomonas luteola. It holds 4 reactions and 1 gene.
The model file names no subsystems; reactions are grouped by the subsystem or pathway that their identifiers have in BiGG, VMH, KEGG or MetaCyc, so a group may be only a fragment of its pathway.
The model names genes by KEGG entries, such as hch:HCH_01597. These are probably homologs, not this organism's own genes.

1. 5alpha-cholest-7-en-3beta-ol, NAD(P)H:oxygen 5-oxidoreductase, EC 1.14.21.6
   Episterol + NADP <=> 5-Dehydroepisterol + NADPH + H+  (cytosol)
   Genes: hch:HCH_01597

2. R07491, EC 1.14.21.6, 1.3.3.-
   Episterol <=> 2 H+ + 5-Dehydroepisterol  (cytosol)
   Genes: hch:HCH_01597

3. rxn07317, EC 1.14.21.6
   delta7-Avenasterol <=> 5-Dehydroavenasterol + 2 H+  (cytosol)
   Genes: hch:HCH_01597

4. Delta7-Sterol-C5(6)-Desaturase, EC 1.14.21.6
   Lathosterol + NADPH + O2 + H+ => Provitamin D3 + 2 H2O + NADP  (cytosol)
   Genes: hch:HCH_01597